Starch and sucrose metabolism in Lacticaseibacillus rhamnosus DSM 20021 = JCM 1136 = NBRC 3425
Subsystem of Lactobacillus rhamnosus DSM 20021 = JCM 1136 = NBRC 3425 (Tjmoutinho/Lactobacillus), a genome-scale metabolic model of Lacticaseibacillus rhamnosus DSM 20021 = JCM 1136 = NBRC 3425. It holds 12 reactions and 18 genes.
The model file names no subsystems; reactions are grouped by the subsystem or pathway that their identifiers have in BiGG, VMH, KEGG or MetaCyc, so a group may be only a fragment of its pathway.

reaction | equation | compartment | EC | gene rule | PMID
ATP:alpha-D-glucose-1-phosphate adenylyltransferase | ATP + Glucose-1-phosphate <-> PPi + ADPglucose | cytosol | 2.7.7.27 | (1423797_._7_._peg_._1864 or 1423797_._7_._peg_._1865) and 1423797_._7_._peg_._1863 | -
alpha,alpha-Trehalose:orthophosphate beta-D-glucosyltransferase | Phosphate + TRHL <-> D-Glucose + beta-D-Glucose 1-phosphate | cytosol | 2.4.1.64 | 1423797_._7_._peg_._1387 | -
Maltose:phosphate 1-beta-D-glucosyltransferase | Phosphate + Maltose <-> D-Glucose + beta-D-Glucose 1-phosphate | cytosol | 2.4.1.8 | 1423797_._7_._peg_._1387 | -
alpha,alpha-Trehalose-6-phosphate phosphoglucohydrolase | H2O + Trehalose 6-phosphate <-> D-Glucose + D-glucose-6-phosphate | cytosol | 3.2.1.122, 3.2.1.93 | 1423797_._7_._peg_._2371 or 1423797_._7_._peg_._2743 | -
Maltodextrin glucosidase (maltotriose) | H2O + Amylotriose <-> D-Glucose + Maltose | cytosol | 2.4.1.8, 3.2.1.20 | 1423797_._7_._peg_._2019 or 1423797_._7_._peg_._2439 or 1423797_._7_._peg_._2440 | -
alpha,alpha-Trehalose glucohydrolase | H2O + TRHL <-> 2 D-Glucose | cytosol | 3.2.1.28 | 1423797_._7_._peg_._1537 | -
maltose glucohydrolase | H2O + Maltose -> 2 D-Glucose | cytosol | 3.2.1.20 | (1423797_._7_._peg_._2019 or 1423797_._7_._peg_._2439 or 1423797_._7_._peg_._2440) or 1423797_._7_._peg_._2373 or 1423797_._7_._peg_._449 | -
beta-D-Glucose 1-phosphate 1,6-phosphomutase | beta-D-Glucose 1-phosphate <-> beta-D-Glucose 6-phosphate | cytosol | 5.4.2.6 | 1423797_._7_._peg_._1388 or 1423797_._7_._peg_._1388 | -
cellobiose glucohydrolase | H2O + CELB -> 2 beta-D-Glucose | cytosol | 3.2.1.21 | 1423797_._7_._peg_._1216 | -
3-phospho-D-glyceroyl-phosphate:alpha-D-glucose-1-phosphate 6-phosphotransferase | H+ + Glucose-1-phosphate + 1,3-Bisphospho-D-glycerate <-> 3-Phosphoglycerate + alpha-D-glucose-1,6-biphosphate | cytosol | 2.7.1.106 | 1423797_._7_._peg_._2203 | -
Maltose-6'-phosphate 6-phosphoglucohydrolase | H2O + maltose-6-phosphate -> D-Glucose + D-glucose-6-phosphate | cytosol | 3.2.1.122 | 1423797_._7_._peg_._1673 or 1423797_._7_._peg_._2403 or 1423797_._7_._peg_._2424 | -
cellobiose glucohydrolase | H2O + CELB -> 2 D-Glucose | cytosol | 3.2.1.21, 3.2.1.74 | 1423797_._7_._peg_._1216 | -